Galactose metabolism in Aliivibrio salmonicida
Subsystem of Aliivibrio_salmonicida_A_NWS_MAG_00012__testmultiplegenomes.RAST.fbamodel (TheMEMOLab/SalmonMicrobialGenomeAtlas_SMGA), a genome-scale metabolic model of Aliivibrio salmonicida. It holds 3 reactions and 5 genes.
The model file names no subsystems; reactions are grouped by the subsystem or pathway that their identifiers have in BiGG, VMH, KEGG or MetaCyc, so a group may be only a fragment of its pathway.

reaction | equation | compartment | EC | gene rule | PMID
rxn02314_c0: ATP:D-tagatose-6-phosphate 1-phosphotransferase | ATP + D-Tagatose 6-phosphate ⇌ ADP + H+ + D-Tagatose 1,6-biphosphate | cytosol_0 | 2.7.1.11, 2.7.1.144, 2.7.1.56 | Aliivibrio_salmonicida_A_NWS_MAG_00012__testmultiplegenomes.RAST.CDS.1408 | -
rxn06934_c0: Protein-N(pai)-phosphohistidine:sugar N(pai)-phosphotransferase | Dulcose + Protein N-pros-phosphohistidine ⇌ Galactitol 1-phosphate + Protein histidine | cytosol_0 | 2.7.1.69 | Aliivibrio_salmonicida_A_NWS_MAG_00012__testmultiplegenomes.RAST.CDS.657 or Aliivibrio_salmonicida_A_NWS_MAG_00012__testmultiplegenomes.RAST.CDS.442 | -
rxn03504_c0: N-Acetyl-D-galactosamine 6-phosphate amidohydrolase | H2O + N-Acetyl-D-galactosamine 6-phosphate ⇌ Acetate + D-Galactosamine 6-phosphate | cytosol_0 | 3.5.1.25 | Aliivibrio_salmonicida_A_NWS_MAG_00012__testmultiplegenomes.RAST.CDS.2462 or Aliivibrio_salmonicida_A_NWS_MAG_00012__testmultiplegenomes.RAST.CDS.2883 | -

Genes: Aliivibrio_salmonicida_A_NWS_MAG_00012__testmultiplegenomes.RAST.CDS.1408, Aliivibrio_salmonicida_A_NWS_MAG_00012__testmultiplegenomes.RAST.CDS.657, Aliivibrio_salmonicida_A_NWS_MAG_00012__testmultiplegenomes.RAST.CDS.442, Aliivibrio_salmonicida_A_NWS_MAG_00012__testmultiplegenomes.RAST.CDS.2462, Aliivibrio_salmonicida_A_NWS_MAG_00012__testmultiplegenomes.RAST.CDS.2883